Alternate Carbon Metabolism in Halomonas elongata
Subsystem of Halomonas_elongata_ModelV2 (EnuhBlaise/Halomonas-elongata-Genome-Scale-Model), a genome-scale metabolic model of Halomonas elongata. It holds 101 reactions and 93 genes.
The model file names no subsystems; reactions are grouped by the subsystem or pathway that their identifiers have in BiGG, VMH, KEGG or MetaCyc, so a group may be only a fragment of its pathway.

1. 2-dehydro-D-gluconate reductase (NADH) (2DGLCNRx)
   H+ + Nicotinamide adenine dinucleotide - reduced + 2-Dehydro-D-gluconate => D-Gluconate + Nicotinamide adenine dinucleotide  (cytosol)
   Genes: fig_6666666_879901_peg_864

2. Gluconokinase (GNK), EC 2.7.1.12
   ATP + D-Gluconate => 6-Phospho-D-gluconate + ADP + H+  (cytosol)
   Genes: fig_6666666_879901_peg_2541

3. 2-dehydro-D-gluconate reductase (NADPH) (2DGLCNRy), EC 1.1.1.215
   H+ + Nicotinamide adenine dinucleotide phosphate - reduced + 2-Dehydro-D-gluconate => D-Gluconate + Nicotinamide adenine dinucleotide phosphate  (cytosol)
   Genes: fig_6666666_879901_peg_864

4. 2hh24dd hydratase (2HH24DDH1)
   H2O + 2-Hydroxyhepta-2-4-dienedioate => 2,4-Dihydroxyhept-2-enedioate  (cytosol)

5. 2,4-dihydroxyhept-2-ene-1,7-dioic acid aldolase (DHEDAA), EC 4.1.2.52
   2,4-Dihydroxyhept-2-enedioate => Pyruvate + Succinic semialdehyde  (cytosol)
   Genes: fig_6666666_879901_peg_3101

6. 2-dehydro-3-deoxy-6-phosphogalactonate aldolase (DDPGALA), EC 4.1.2.55
   2-Dehydro-3-deoxy-D-galactonate 6-phosphate <=> Glyceraldehyde 3-phosphate + Pyruvate  (cytosol)
   Genes: fig_6666666_879901_peg_2539

7. Tagatose-bisphosphate aldolase (TGBPA), EC 4.1.2.40
   D-Tagatose 1,6-biphosphate <=> Dihydroxyacetone phosphate + Glyceraldehyde 3-phosphate  (cytosol)

8. Alkaline phosphatase (ALKP), EC 3.1.3.2
   Dihydroxyacetone phosphate + H2O => Dihydroxyacetone + Phosphate  (cytosol)
   Genes: fig_6666666_879901_peg_1207

9. Dihydroxyacetone phosphotransferase (DHAPT), EC 2.7.1.121
   Dihydroxyacetone + Phosphoenolpyruvate => Dihydroxyacetone phosphate + Pyruvate  (cytosol)
   Genes: fig_6666666_879901_peg_1610 and fig_6666666_879901_peg_2955 and fig_6666666_879901_peg_2956

10. Glycerol-3-phosphate dehydrogenase (NADP) (G3PD2), EC 1.1.1.94
   Glycerol 3-phosphate + Nicotinamide adenine dinucleotide phosphate <=> Dihydroxyacetone phosphate + H+ + Nicotinamide adenine dinucleotide phosphate - reduced  (cytosol)
   Genes: fig_6666666_879901_peg_474

11. Methylisocitrate lyase (MCITL2), EC 4.1.3.30
   Methylisocitrate <=> Pyruvate + Succinate  (cytosol)
   Genes: fig_6666666_879901_peg_2920

12. 3-oxoacid CoA-transferase (Succinyl-CoA: 3-methylbutanoate) (OCOAT2r)
   Succinyl-CoA + 3-Methylbutanoic acid <=> Succinate + Isovaleryl-CoA  (cytosol)

13. 4-methyl-2-oxopentaoate dehydrogenase (ferredoxin) (VOR1b)
   4-Methyl-2-oxopentanoate + Coenzyme A + Ferredoxin (oxidized form 4:2) <=> CO2 + H+ + Isovaleryl-CoA + Ferredoxin (reduced form 4:2)  (cytosol)

14. Arabinose-5-phosphate isomerase (A5PISO), EC 5.3.1.13
   D-Ribulose 5-phosphate <=> D-Arabinose 5-phosphate  (cytosol)
   Genes: fig_6666666_879901_peg_3076 or fig_6666666_879901_peg_3663

15. Alpha-amylase (AAMYL)
   1,4-alpha-D-glucan => Maltohexaose  (cytosol)

16. Maltodextrin glucosidase (maltohexaose) (MLTG4), EC 3.2.1.20
   H2O + Maltohexaose => D-Glucose + Maltopentaose  (cytosol)
   Genes: fig_6666666_879901_peg_2649

17. Maltodextrin glucosidase (maltopentaose) (MLTG3), EC 3.2.1.74
   H2O + Maltopentaose => D-Glucose + Maltotetraose  (cytosol)
   Genes: fig_6666666_879901_peg_2649

18. Maltodextrin glucosidase (maltotetraose) (MLTG2)
   H2O + Maltotetraose => D-Glucose + Maltotriose  (cytosol)
   Genes: fig_6666666_879901_peg_2649

19. Maltodextrin glucosidase (maltotriose) (MLTG1), EC 3.2.1.20
   H2O + Maltotriose => D-Glucose + Maltose  (cytosol)
   Genes: fig_6666666_879901_peg_2649

20. Acetyl-CoA:acetoacetyl-CoA transferase (ACACCT), EC 2.8.3.8
   Acetoacetate + Acetyl-CoA => Acetoacetyl-CoA + Acetate  (cytosol)
   Genes: fig_6666666_879901_peg_3267

21. N-acetylmuramate 6-phosphate hydrolase (ACM6PH), EC 4.2.1.126
   N-acetylmuramate 6-phosphate + H2O => N-Acetyl-D-glucosamine 6-phosphate + D-Lactate  (cytosol)

22. N-acetylmannosamine 6-phosphate epimerase (AMANAPEr), EC 5.1.3.9
   N-Acetyl-D-mannosamine 6-phosphate <=> N-Acetyl-D-glucosamine 6-phosphate  (cytosol)

23. Adenosine hydrolase (ADNUC), EC 3.2.2.8
   Adenosine + H2O => Adenine + D-Ribose  (cytosol)
   Genes: fig_6666666_879901_peg_164

24. Ribokinase (RBK), EC 2.7.1.15
   ATP + D-Ribose => ADP + H+ + Alpha-D-Ribose 5-phosphate  (cytosol)
   Genes: fig_6666666_879901_peg_165

25. Phosphopentomutase (PPM), EC 5.4.2, 5.4.2.2, 5.4.2.7
   Alpha-D-Ribose 1-phosphate <=> Alpha-D-Ribose 5-phosphate  (cytosol)
   Genes: fig_6666666_879901_peg_2211

26. Alcohol dehydrogenase (glycerol) (ALCD19), EC 1.1.1.72
   D-Glyceraldehyde + H+ + Nicotinamide adenine dinucleotide - reduced <=> Glycerol + Nicotinamide adenine dinucleotide  (cytosol)
   Genes: fig_6666666_879901_peg_1223 or fig_6666666_879901_peg_428

27. Glycerol kinase (GLYK), EC 2.7.1.30
   ATP + Glycerol => ADP + Glycerol 3-phosphate + H+  (cytosol)
   Genes: fig_6666666_879901_peg_13

28. Alcohol dehydrogenase (butanol) (ALCD4), EC 1.1.1, 1.1.1.-
   Nicotinamide adenine dinucleotide + Butanol <=> Butanal + H+ + Nicotinamide adenine dinucleotide - reduced  (cytosol)
   Genes: fig_6666666_879901_peg_1223

29. Aldehyde dehydrogenase (butanal, NAD) (ALDD4)
   Butanal + H2O + Nicotinamide adenine dinucleotide => Butyrate (n-C4:0) + 2 H+ + Nicotinamide adenine dinucleotide - reduced  (cytosol)
   Genes: fig_6666666_879901_peg_3013

30. Acetyl-CoA:butyrate-CoA transferase (BUTCT), EC 2.8.3.8
   Acetyl-CoA + Butyrate (n-C4:0) => Acetate + Butanoyl-CoA  (cytosol)
   Genes: fig_6666666_879901_peg_2884 or fig_6666666_879901_peg_3267

31. Fatty acid oxidation (Butanoyl-CoA ) (FAO4)
   Butanoyl-CoA + Flavin adenine dinucleotide oxidized + H2O + Nicotinamide adenine dinucleotide => Acetoacetyl-CoA + Flavin adenine dinucleotide reduced + H+ + Nicotinamide adenine dinucleotide - reduced  (cytosol)
   Genes: fig_6666666_879901_peg_3738

32. Aldehyde dehydrogenase (phenylacetaldehyde, NAD) (ALDD19xr), EC 1.2.1.5
   H2O + Nicotinamide adenine dinucleotide + Phenylacetaldehyde <=> 2 H+ + Nicotinamide adenine dinucleotide - reduced + Phenylacetic acid  (cytosol)
   Genes: fig_6666666_879901_peg_1084 or fig_6666666_879901_peg_1484 or fig_6666666_879901_peg_484

33. Aldehyde dehydrogenase (propanal, NADP) (ALDD3y)
   H2O + Nicotinamide adenine dinucleotide phosphate + Propanal => 2 H+ + Nicotinamide adenine dinucleotide phosphate - reduced + Propionate (n-C3:0)  (cytosol)
   Genes: fig_6666666_879901_peg_2631 or fig_6666666_879901_peg_957

34. Acetate-CoA ligase (ADP-forming) (ACCOAL), EC 6.2.1.13
   ATP + Coenzyme A + Propionate (n-C3:0) => ADP + Phosphate + Propanoyl-CoA  (cytosol)
   Genes: fig_6666666_879901_peg_2782

35. 2-methylcitrate synthase (MCITS), EC 2.3.3.5
   H2O + Oxaloacetate + Propanoyl-CoA => 2-Methylcitrate + Coenzyme A + H+  (cytosol)
   Genes: fig_6666666_879901_peg_2919

36. 2-methylcitrate dehydratase (MCITD), EC 4.2.1.79
   2-Methylcitrate => Cis-2-Methylaconitate + H2O  (cytosol)
   Genes: fig_6666666_879901_peg_2918

37. 2-methylisocitrate dehydratase (MICITDr), EC 4.2.1.99
   Cis-2-Methylaconitate + H2O <=> Methylisocitrate  (cytosol)
   Genes: fig_6666666_879901_peg_2298 or fig_6666666_879901_peg_388

38. Phosphate acetyltransferase (PTA2), EC 2.3.1.8
   Phosphate + Propanoyl-CoA => Coenzyme A + Propanoyl phosphate  (cytosol)
   Genes: fig_6666666_879901_peg_2226

39. Propionate kinase (PPAKr), EC 2.7.2.15
   ADP + Propanoyl phosphate <=> ATP + Propionate (n-C3:0)  (cytosol)

40. Allantoate amidohydrolase (ALLTAMH), EC 3.5.3.9
   Allantoate + 2 H+ + 2 H2O => CO2 + 2 Ammonium + (-)-Ureidoglycolate  (cytosol)
   Genes: fig_6666666_879901_peg_573

41. N-acetyl-D-mannosamine kinase (AMANK), EC 2.7.1.60
   N-Acetyl-D-mannosamine + ATP => N-Acetyl-D-mannosamine 6-phosphate + ADP + H+  (cytosol)
   Genes: fig_6666666_879901_peg_850

42. L-fucose isomerase (ARABDI), EC 5.3.1.3
   D Arabinose <=> D-Ribulose  (cytosol)
   Genes: fig_6666666_879901_peg_2469

43. L-arabinose isomerase (ARAI), EC 5.3.1.4
   L-Arabinose <=> L-Ribulose  (cytosol)

44. L-ribulokinase (L-ribulose) (RBK_L1), EC 2.7.1.16
   ATP + L-Ribulose => ADP + H+ + L-Ribulose 5-phosphate  (cytosol)
   Genes: fig_6666666_879901_peg_1805

45. L-ribulose-phosphate 4-epimerase (RBP4E), EC 5.1.3.4
   L-Ribulose 5-phosphate <=> D-Xylulose 5-phosphate  (cytosol)
   Genes: fig_6666666_879901_peg_1090 or fig_6666666_879901_peg_99

46. Arginine deiminase (ARGDr), EC 3.5.3.6
   L-Arginine + H2O => L-Citrulline + Ammonium  (cytosol)
   Genes: fig_6666666_879901_peg_3913

47. 3,5-cyclic-nucleotide phosphodiesterase (CDGUNPD)
   H2O + Cyclic diguanosine monophosphate => H+ + 5-Phosphoguanylyl(3->5)guanosine  (cytosol)
   Genes: fig_6666666_879901_peg_1544 or fig_6666666_879901_peg_2443 or fig_6666666_879901_peg_2588 or fig_6666666_879901_peg_4035

48. Cytidine hydrolase (CYTDH), EC 3.2.2.8
   Cytidine + H2O => Cytosine + D-Ribose  (cytosol)
   Genes: fig_6666666_879901_peg_164

49. Diacetylchitobiose-6-phosphate hydrolase (DC6PH)
   Diacetylchitobiose-6-phosphate + H2O => N-Acetyl-D-glucosamine + N-Acetyl-D-glucosamine 6-phosphate  (cytosol)

50. Beta-fructofuranosidase (FFSD), EC 3.2.1.26
   H2O + Sucrose 6-phosphate => D-Fructose + D-Glucose 6-phosphate  (cytosol)
   Genes: fig_6666666_879901_peg_3765

51. Hexokinase (D-fructose:ATP) (HEX7), EC 2.7.1.4
   ATP + D-Fructose => ADP + D-Fructose 6-phosphate + H+  (cytosol)
   Genes: fig_6666666_879901_peg_2706

52. Mannitol-1-phosphate 5-dehydrogenase (M1PD), EC 1.1.1.17
   D-Mannitol 1-phosphate + Nicotinamide adenine dinucleotide <=> D-Fructose 6-phosphate + H+ + Nicotinamide adenine dinucleotide - reduced  (cytosol)

53. Phosphoglucomutase (PGMT), EC 5.4.2.5
   D-Glucose 1-phosphate <=> D-Glucose 6-phosphate  (cytosol)
   Genes: fig_6666666_879901_peg_860 or fig_6666666_879901_peg_867

54. Formyl-CoA Transferase (FORCT), EC 2.8.3.16
   Formyl-CoA + Oxalate <=> Formate + Oxalyl-CoA  (cytosol)
   Genes: fig_6666666_879901_peg_828

55. Fructose-1-phosphate kinase (FRUK), EC 2.7.1.56
   ATP + D-Fructose 1-phosphate => ADP + D-Fructose 1,6-bisphosphate + H+  (cytosol)
   Genes: fig_6666666_879901_peg_2629

56. Glycerol-2-phosphate phosphatase (G2PP), EC 3.1.3.19
   Glycerol 2-phosphate + H2O => Glycerol + Phosphate  (cytosol)
   Genes: fig_6666666_879901_peg_1408 or fig_6666666_879901_peg_2887

57. Galactarate dehydratase (GALCTD), EC 4.2.1.42
   D-Galactarate => 5-Dehydro-4-deoxy-D-glucarate + H2O  (cytosol)
   Genes: fig_6666666_879901_peg_482

58. 5-dehydro-4-deoxyglucarate aldolase (GLCRAL), EC 4.1.2.20
   5-Dehydro-4-deoxy-D-glucarate => 2-Hydroxy-3-oxopropanoate + Pyruvate  (cytosol)
   Genes: fig_6666666_879901_peg_3101

59. Hydroxypyruvate isomerase (HPYRI), EC 5.3.1.22
   Hydroxypyruvate <=> 2-Hydroxy-3-oxopropanoate  (cytosol)
   Genes: fig_6666666_879901_peg_1165

60. Tartronate semialdehyde reductase (TRSARr), EC 1.1.1.60
   2-Hydroxy-3-oxopropanoate + H+ + Nicotinamide adenine dinucleotide - reduced <=> (R)-Glycerate + Nicotinamide adenine dinucleotide  (cytosol)
   Genes: fig_6666666_879901_peg_1164 or fig_6666666_879901_peg_1485 or fig_6666666_879901_peg_1640

61. Galactonate dehydratase (GALCTND), EC 4.2.1.6
   D-Galactonate => 2-Dehydro-3-deoxy-D-galactonate + H2O  (cytosol)
   Genes: fig_6666666_879901_peg_2538 or fig_6666666_879901_peg_2539

62. 2-dehydro-3-deoxygalactonokinase (DDGALK), EC 2.7.1.58
   2-Dehydro-3-deoxy-D-galactonate + ATP => 2-Dehydro-3-deoxy-D-galactonate 6-phosphate + ADP + H+  (cytosol)
   Genes: fig_6666666_879901_peg_2540

63. Aldose-1-epimerase (GALM2pp), EC 5.1.3.3
   Beta D-Galactose => D-Galactose  (periplasm)
   Genes: fig_6666666_879901_peg_1678

64. Glucarate dehydratase (GLCRD), EC 4.2.1.40
   D-Glucarate => 5-Dehydro-4-deoxy-D-glucarate + H2O  (cytosol)
   Genes: fig_6666666_879901_peg_483

65. Galactitol-1-phosphate dehydrogenase (GLTPD), EC 1.1.1.251, 1.1.1.
   Galactitol 1-phosphate + Nicotinamide adenine dinucleotide <=> H+ + Nicotinamide adenine dinucleotide - reduced + D-Tagatose 6-phosphate  (cytosol)
   Genes: fig_6666666_879901_peg_3980 or fig_6666666_879901_peg_843

66. Phosphofructokinase (PFK_2), EC 2.7.1.56
   ATP + D-Tagatose 6-phosphate => ADP + H+ + D-Tagatose 1,6-biphosphate  (cytosol)

67. Hydroxypyruvate reductase (NADH) (HPYRRx), EC 1.1.1.81
   H+ + Hydroxypyruvate + Nicotinamide adenine dinucleotide - reduced => (R)-Glycerate + Nicotinamide adenine dinucleotide  (cytosol)
   Genes: fig_6666666_879901_peg_166 or fig_6666666_879901_peg_2660 or fig_6666666_879901_peg_864

68. Hydroxypyruvate reductase (NADPH) (HPYRRy), EC 1.1.1.81
   H+ + Hydroxypyruvate + Nicotinamide adenine dinucleotide phosphate - reduced => (R)-Glycerate + Nicotinamide adenine dinucleotide phosphate  (cytosol)
   Genes: fig_6666666_879901_peg_2660 or fig_6666666_879901_peg_864

69. Acetyl-CoA:hexanoate-CoA transferase (HXCT), EC 2.8.3.8
   Acetyl-CoA + Hexanoate (n-C6:0) => Acetate + Hexanoyl-CoA (n-C6:0CoA)  (cytosol)
   Genes: fig_6666666_879901_peg_2884 or fig_6666666_879901_peg_3267

70. Ketoinositol reductase (INOSR)
   Myo-Inositol + Nicotinamide adenine dinucleotide phosphate <=> H+ + Nicotinamide adenine dinucleotide phosphate - reduced + 2-Inosose  (cytosol)
   Genes: fig_6666666_879901_peg_3086

71. B-galactosidase (LACZ), EC 3.2.1.23
   H2O + Lactose => D-Galactose + D-Glucose  (cytosol)
   Genes: fig_6666666_879901_peg_413

72. Galactokinase (GALKr), EC 2.7.1.6
   ATP + D-Galactose <=> ADP + Alpha-D-Galactose 1-phosphate + H+  (cytosol)

73. UDPglucose--hexose-1-phosphate uridylyltransferase (UGLT), EC 2.7.7.12
   Alpha-D-Galactose 1-phosphate + UDPglucose <=> D-Glucose 1-phosphate + UDPgalactose  (cytosol)

74. UDPglucose 4-epimerase (UDPG4E), EC 5.1.3.2
   UDPglucose <=> UDPgalactose  (cytosol)
   Genes: fig_6666666_879901_peg_2750 or fig_6666666_879901_peg_490 or fig_6666666_879901_peg_597

75. Lactaldehyde dehydrogenase (LCADi), EC 1.2.1.22
   H2O + L-Lactaldehyde + Nicotinamide adenine dinucleotide => 2 H+ + L-Lactate + Nicotinamide adenine dinucleotide - reduced  (cytosol)
   Genes: fig_6666666_879901_peg_3013 or fig_6666666_879901_peg_3100 or fig_6666666_879901_peg_3687 or fig_6666666_879901_peg_428

76. Lacaldehyde reductase (S-propane-1,2-diol forming) (LCARS), EC 1.1.1.77
   H+ + L-Lactaldehyde + Nicotinamide adenine dinucleotide - reduced <=> (S)-Propane-1,2-diol + Nicotinamide adenine dinucleotide  (cytosol)

77. Malate decarboxylating oxidoreductase (decarboxylating) (MALDDH), EC 1.1.1.83
   D-Malate + Nicotinamide adenine dinucleotide => CO2 + Nicotinamide adenine dinucleotide - reduced + Pyruvate  (cytosol)
   Genes: fig_6666666_879901_peg_1203

78. Mannonate oxidoreductase (MANAO), EC 1.1.1.57
   D-Mannonate + Nicotinamide adenine dinucleotide <=> D-Fructuronate + H+ + Nicotinamide adenine dinucleotide - reduced  (cytosol)
   Genes: fig_6666666_879901_peg_847

79. Maltodextrin glucosidase (maltoheptaose) (MLTG5), EC 3.2.1.20
   H2O + Maltoheptaose => D-Glucose + Maltohexaose  (cytosol)
   Genes: fig_6666666_879901_peg_2649

80. D-mannonate hydrolyase (MNNH), EC 4.2.1.8
   D-Mannonate => 2-Dehydro-3-deoxy-D-gluconate + H2O  (cytosol)
   Genes: fig_6666666_879901_peg_848

81. Phosphoglycolate phosphatase (PGLYCP), EC 3.1.3.18
   2-Phosphoglycolate + H2O => Glycolate + Phosphate  (cytosol)
   Genes: fig_6666666_879901_peg_339 or fig_6666666_879901_peg_520

82. Glycolate oxidase (GLYCTO2)
   Glycolate + Ubiquinone-8 => Glyoxylate + Ubiquinol-8  (cytosol)
   Genes: fig_6666666_879901_peg_1182 or (fig_6666666_879901_peg_1182 and fig_6666666_879901_peg_1183) or (fig_6666666_879901_peg_1182 and fig_6666666_879901_peg_1183 and fig_6666666_879901_peg_1184)

83. Glycolate oxidase (GLYCTO3)
   Glycolate + Menaquinone 8 => Glyoxylate + Menaquinol 8  (cytosol)
   Genes: fig_6666666_879901_peg_1182 or fig_6666666_879901_peg_3206 or (fig_6666666_879901_peg_1182 and fig_6666666_879901_peg_1183) or (fig_6666666_879901_peg_1182 and fig_6666666_879901_peg_1183 and fig_6666666_879901_peg_1184)

84. Glycolate oxidase (GLYCTO4)
   2-Demethylmenaquinone 8 + Glycolate => 2-Demethylmenaquinol 8 + Glyoxylate  (cytosol)
   Genes: fig_6666666_879901_peg_1182 or (fig_6666666_879901_peg_1182 and fig_6666666_879901_peg_1183) or (fig_6666666_879901_peg_1182 and fig_6666666_879901_peg_1183 and fig_6666666_879901_peg_1184)

85. Phosphomannomutase (PMANM), EC 5.4.2.8
   D-Mannose 1-phosphate <=> D-Mannose 6-phosphate  (cytosol)
   Genes: fig_6666666_879901_peg_2285

86. Phosphopentomutase 2 (deoxyribose) (PPM2), EC 5.4.2.7
   2-Deoxy-D-ribose 1-phosphate <=> 2-Deoxy-D-ribose 5-phosphate  (cytosol)
   Genes: fig_6666666_879901_peg_2211

87. Deoxyribose-phosphate aldolase (DRPA), EC 4.1.2.4
   2-Deoxy-D-ribose 5-phosphate => Acetaldehyde + Glyceraldehyde 3-phosphate  (cytosol)
   Genes: fig_6666666_879901_peg_2213

88. Aldehyde dehydrogenase (acetaldehyde, NAD) (ALDD2x), EC 1.2.1.5
   Acetaldehyde + H2O + Nicotinamide adenine dinucleotide => Acetate + 2 H+ + Nicotinamide adenine dinucleotide - reduced  (cytosol)
   Genes: fig_6666666_879901_peg_1484 or fig_6666666_879901_peg_2631 or fig_6666666_879901_peg_3013 or fig_6666666_879901_peg_3225 or fig_6666666_879901_peg_3687 or fig_6666666_879901_peg_4076 or fig_6666666_879901_peg_566 or fig_6666666_879901_peg_582 or fig_6666666_879901_peg_957

89. Aldehyde dehydrogenase (acetaldehyde, NADP) (ALDD2y), EC 1.2.1.5
   Acetaldehyde + H2O + Nicotinamide adenine dinucleotide phosphate => Acetate + 2 H+ + Nicotinamide adenine dinucleotide phosphate - reduced  (cytosol)
   Genes: fig_6666666_879901_peg_2631 or fig_6666666_879901_peg_957

90. Sucrose hydrolyzing enzyme (SUCR), EC 3.2.1.48
   H2O + Sucrose => D-Fructose + D-Glucose  (cytosol)
   Genes: fig_6666666_879901_peg_2649 or fig_6666666_879901_peg_3765

91. Taurine dioxygenase (TAUDO), EC 1.14.11.17
   2-Oxoglutarate + O2 + Taurine => Aminoacetaldehyde + CO2 + H+ + Sulfite + Succinate  (cytosol)

92. Trehalose-6-phosphate hydrolase (TRE6PH), EC 3.2.1.93
   H2O + Alpha,alpha'-Trehalose 6-phosphate => D-Glucose 6-phosphate + D-Glucose  (cytosol)

93. Alpha,alpha-trehalase (TREH), EC 3.2.1.28
   H2O + Trehalose => 2 D-Glucose  (cytosol)

94. UDP-D-glucuronate pyrophosphohydrolase (periplasm) (UGLCURPpp)
   H2O + UDP-D-glucuronate => D-Glucuronate 1-phosphate + 2 H+ + UMP  (periplasm)

95. Uridine hydrolase (URIH), EC 3.2.2.3
   H2O + Uridine => D-Ribose + Uracil  (cytosol)
   Genes: fig_6666666_879901_peg_164

96. Xylose isomerase (XYLI1), EC 5.3.1.5
   D-Xylose <=> D-Xylulose  (cytosol)

97. Xylulokinase (XYLK), EC 2.7.1.17
   ATP + D-Xylulose => ADP + H+ + D-Xylulose 5-phosphate  (cytosol)
   Genes: fig_6666666_879901_peg_335 or fig_6666666_879901_peg_411

98. Gamma-glutamyl-gamma aminobutyric acid dehydrogenase (GGGABADr), EC 1.2.1.-
   Gamma-glutamyl-gamma-butyraldehyde + H2O + Nicotinamide adenine dinucleotide phosphate <=> Gamma-glutamyl-gamma aminobutyric acid + 2 H+ + Nicotinamide adenine dinucleotide phosphate - reduced  (cytosol)
   Genes: fig_6666666_879901_peg_3225 or fig_6666666_879901_peg_3687

99. Gamma-glutamyl-gamma-aminobutyric acid hydrolase (GGGABAH), EC 3.5.1.94
   Gamma-glutamyl-gamma aminobutyric acid + H2O => 4-Aminobutanoate + L-Glutamate  (cytosol)
   Genes: fig_6666666_879901_peg_3689

100. Gamma glutamyl putrescine synthase (GGPTRCS), EC 6.3.1.11
   ATP + L-Glutamate + Putrescine => ADP + Gamma-glutamyl-putrescine + H+ + Phosphate  (cytosol)
   Genes: fig_6666666_879901_peg_3690

101. Gamma glutamyl putrescine oxidase (GGPTRCO)
   Gamma-glutamyl-putrescine + H2O + O2 => Gamma-glutamyl-gamma-butyraldehyde + Hydrogen peroxide + Ammonium  (cytosol)
   Genes: fig_6666666_879901_peg_3700